Cardiolipin Biosynthesis CL(15:0/15:0/a-17:0/i-19:0) (PW280704)

Organism: Mus musculus
Category: Metabolic
Propagated by homology from PW206221

Description
Cardiolipin (CL) is an important component of the inner mitochondrial membrane where it constitutes about 20% of the total lipid composition. It is essential for the optimal function of numerous enzymes that are involved in mitochondrial energy metabolism (Wikipedia). Cardiolipin biosynthesis occurs mainly in the mitochondria, but there also exists an alternative synthesis route for CDP-diacylglycerol that takes place in the endoplasmic reticulum. This second route may supplement this pathway. All membrane-localized enzymes are coloured dark green in the image. First, dihydroxyacetone phosphate (or glycerone phosphate) from glycolysis is used by the cytosolic enzyme glycerol-3-phosphate dehydrogenase [NAD(+)] to synthesize sn-glycerol 3-phosphate. Second, the mitochondrial outer membrane enzyme glycerol-3-phosphate acyltransferase esterifies an acyl-group to the sn-1 position of sn-glycerol 3-phosphate to form 1-acyl-sn-glycerol 3-phosphate (lysophosphatidic acid or LPA). Third, the enzyme 1-acyl-sn-glycerol-3-phosphate acyltransferase converts LPA into phosphatidic acid (PA or 1,2-diacyl-sn-glycerol 3-phosphate) by esterifying an acyl-group to the sn-2 position of the glycerol backbone. PA is then transferred to the inner mitochondrial membrane to continue cardiolipin synthesis. Fourth, magnesium-dependent phosphatidate cytidylyltransferase catalyzes the conversion of PA into CDP-diacylglycerol. Fifth, CDP-diacylglycerol--glycerol-3-phosphate 3-phosphatidyltransferase synthesizes phosphatidylglycerophosphate (PGP). Sixth, phosphatidylglycerophosphatase and protein-tyrosine phosphatase dephosphorylates PGP to form phosphatidylglycerol (PG). Last, cardiolipin synthase catalyzes the synthesis of cardiolipin by transferring a phosphatidyl group from a second CDP-diacylglycerol to PG. It requires a divalent metal cation cofactor.

Proteins
Glycerol-3-phosphate dehydrogenase [NAD(+)], cytoplasmic (Gpd1, P13707); Glycerol-3-phosphate dehydrogenase [NAD(+)], cytoplasmic (Gpd1, Q5DTS5); 1-Acyl-sn-glycerol-3-phosphate acyltransferase epsilon (Agpat5, Q9D1E8); 1-acyl-sn-glycerol-3-phosphate acyltransferase epsilon (Agpat5, Q8CGN6); Phosphatidate cytidylyltransferase 2 (Cds2, Q99L43); Phosphatidate cytidylyltransferase 2 (Cds2, Q6NSU1); CDP-diacylglycerol--glycerol-3-phosphate 3-phosphatidyltransferase, mitochondrial (Pgs1, Q8BHF7); CDP-diacylglycerol--glycerol-3-phosphate 3-phosphatidyltransferase, mitochondrial (Pgs1, Q8R4R7); Phosphatidylglycerophosphatase and protein-tyrosine phosphatase 1 (Ptpmt1, Q66GT5); Phosphatidylglycerophosphatase and protein-tyrosine phosphatase 1 (Ptpmt1, Q9D622); Glycerol-3-phosphate acyltransferase; Cardiolipin synthase

Genes in the diagram
Gpam, Crls1

Metabolites
CDP-DG(15:0/15:0); CDP-DG(a-17:0/i-19:0); Coenzyme A; Cytidine monophosphate; Cytidine triphosphate; Dihydroxyacetone phosphate; Glycerol 3-phosphate; Hydrogen Ion; LysoPA(15:0/0:0); NAD; NADH; PA(15:0/15:0); Pentadecanoyl-CoA; PG(16:0/16:0); PGP(15:0/15:0); Phosphate; Pyrophosphate; Water

Reactions among these elements
1. Dihydroxyacetone phosphate + NADH => Glycerol 3-phosphate + NAD; enzyme: Glycerol-3-phosphate dehydrogenase [NAD(+)], cytoplasmic (Gpd1)
2. CDP-DG(15:0/15:0) + Glycerol 3-phosphate => PGP(15:0/15:0) + Cytidine monophosphate; enzyme: CDP-diacylglycerol--glycerol-3-phosphate 3-phosphatidyltransferase, mitochondrial
3. Pentadecanoyl-CoA + Glycerol 3-phosphate => Coenzyme A + LysoPA(15:0/0:0); enzyme: Glycerol-3-phosphate acyltransferase (Gpam), glycerol-3-phosphate acyltransferase
4. LysoPA(15:0/0:0) + Pentadecanoyl-CoA => Coenzyme A + PA(15:0/15:0); enzyme: 1-Acyl-sn-glycerol-3-phosphate acyltransferase epsilon